Rhodopseudomonas palustris CGA009 SEED model (ModelSEED/ProjectNotebooks): Cobalamin synthesis
Organism: Rhodopseudomonas palustris CGA009
7 reactions and 11 genes.

1. L-threonine-O-3-phosphate carboxy-lyase (rxn04385), EC 4.1.1.81
   H+ + L-Threonine phosphate -> CO2 + (R)-1-Aminopropan-2-yl phosphate  (cytosol)
   Genes: peg.718

2. Nicotinate-nucleotide:dimethylbenzimidazole (rxn02897), EC 2.4.2.21
   Nicotinate ribonucleotide + Dimethylbenzimidazole <-> H+ + Niacin + alpha-Ribazole 5'-phosphate  (cytosol)
   Genes: peg.2082 or peg.709

3. alpha-ribazole 5-phosphate phosphatase (rxn03150), EC 3.1.3.73
   H2O + alpha-Ribazole 5'-phosphate -> Phosphate + H+ + alpha-Ribazole  (cytosol)
   Genes: peg.988

4. Adenosylcobalamin 5'-phosphate synthase (rxn03538), EC 2.7.8.26
   alpha-Ribazole + Adenosylcobinamide-GDP <-> GMP + Calomide  (cytosol)
   Genes: peg.1252 or peg.2083

5. ATP:cob(I)yrinic acid-a,c-diamide Cobeta-adenosyltransferase (rxn03535), EC 2.5.1.17
   ATP + Cob(I)yrinate diamide <-> Triphosphate + Adenosyl cobyrinate diamide  (cytosol)
   Genes: peg.4728 or peg.714

6. adenosylcobyric acid synthase (glutamine-hydrolysing) (rxn03540), EC 6.3.5.10
   4 H2O + 4 ATP + 4 L-Glutamine + Adenosyl cobyrinate diamide <-> 4 ADP + 4 Phosphate + 4 L-Glutamate + 4 H+ + Adenosylcobyric acid  (cytosol)
   Genes: peg.2084 or peg.715

7. Adenosyl cobinamide phosphate guanyltransferase (rxn03537), EC 2.7.7.62
   GTP + H+ + Adenosyl cobinamide phosphate <-> PPi + Adenosylcobinamide-GDP  (cytosol)
   Genes: peg.711

Genes: peg.988, peg.718, peg.2082, peg.709, peg.4728, peg.714, peg.1252, peg.2083, peg.711, peg.2084, peg.715